Cholesterol metabolism in Megasphaera elsdenii
Subsystem of panMegasphaera_elsdenii (korem-lab/pymgpipe), a genome-scale metabolic model of Megasphaera elsdenii. It holds 4 reactions and 4 genes.

1. Dimethylallyltranstransferase (DMATT), EC 2.5.1.1
   Dimethylallyl diphosphate + Isopentenyl diphosphate -> Geranyl diphosphate + Diphosphate  (cytosol)
   Genes: g.28311.CDS.1022 and g.28311.CDS.1022 and unknown gene and g.28311.CDS.1022

2. Geranyltranstransferase (GRTT), EC 2.5.1.10
   Geranyl diphosphate + Isopentenyl diphosphate -> Farnesyl diphosphate + Diphosphate  (cytosol)
   Genes: g.28311.CDS.1022 and g.28311.CDS.1022 and unknown gene and g.28311.CDS.1022

3. Farnesyltranstransferase (FRTT), EC 2.5.1.29
   Farnesyl diphosphate + Isopentenyl diphosphate -> 2-trans,6-trans,10-trans-geranylgeranyl diphosphate(3-) + Diphosphate  (cytosol)
   Genes: g.28311.CDS.1883 or g.28311.CDS.1022 or g.28311.CDS.1278

4. Farnesyltranstransferase (Trans, Trans, Cis-Geranylgeranyl Diphosphate-Generating) (FT), EC 2.5.1.-
   Farnesyl diphosphate + Isopentenyl diphosphate -> Diphosphate + trans,trans,cis-Geranylgeranyl diphosphate  (cytosol)
   Genes: g.28311.CDS.1945

Genes: g.28311.CDS.1022, g.28311.CDS.1883, g.28311.CDS.1278, g.28311.CDS.1945